One subsystem of ecoli_k12_genome (kshitijtandon/fisabio-gapseq-workshop), a genome-scale metabolic model of an organism or community that the file does not name: 63 reactions and 6 genes.

reaction | equation | compartment | EC | gene rule | PMID
UTP:alpha-D-glucose-1-phosphate uridylyltransferase | UTP + Glucose-1-phosphate <=> PPi + UDP-glucose | cytosol | 2.7.7.64, 2.7.7.9 | NP_415752.1 or NP_416546.1 | -
ATP:1,2-diacylglycerol 3-phosphotransferase | ATP + 1,2-Diacyl-sn-glycerol <=> ADP + 1,2-diacyl-sn-glycerol 3-phosphate | cytosol | 2.7.1.107 | NP_418466.1 | -
CTP:phosphatidate cytidyltransferase | CTP + 1,2-diacyl-sn-glycerol 3-phosphate <=> PPi + H+ + CDP-diacylglycerol | cytosol | 2.7.7.41 | NP_415927.1 | -
CDPdiacylglycerol:sn-glycerol-3-phosphate 3-phosphatidyltransferase | Glycerol-3-phosphate + CDP-diacylglycerol <=> CMP + Phosphatidylglycerophosphate | cytosol | 2.7.8.5 | NP_416422.1 | -
Phosphatidylglycerophosphate phosphohydrolase | H2O + Phosphatidylglycerophosphate => Phosphate + H+ + Phosphatidylglycerol | cytosol | 3.1.3.27 | NP_417055.4 | -
Phosphatidylglycerol phosphate phosphatase (Ecoli) | H2O + Phosphatidylglycerophosphate => Phosphate + H+ + Phospatidylglycerol (Ecoli) | cytosol | 3.1.3.27 | NP_417055.4 | -
diacylglycerol kinase (n-C12:0) | ATP + 1,2-Diacyl-sn-glycerol didodecanoyl => ADP + 1,2-didodecanoyl-sn-glycerol 3-phosphate | cytosol | 2.7.1.107 | NP_418466.1 | -
CDP-diacylglycerol synthetase (n-C12:0) | CTP + 1,2-didodecanoyl-sn-glycerol 3-phosphate => PPi + H+ + CDP-1,2-didodecanoylglycerol | cytosol | 2.7.7.41 | NP_415927.1 | -
Phosphatidylglycerol synthase (n-C12:0) | Glycerol-3-phosphate + CDP-1,2-didodecanoylglycerol => CMP + Phosphatidylglycerophosphate didodecanoyl | cytosol | 2.7.8.5 | NP_416422.1 | -
phosphatidylglycerol phosphate phosphatase (n-C14:0) | H2O + Phosphatidylglycerophosphate didodecanoyl => Phosphate + H+ + Phosphatidylglycerol didodecanoyl | cytosol | 3.1.3.27 | NP_417055.4 | -
diacylglycerol kinase (n-C14:0) | ATP + 1,2-Diacyl-sn-glycerol ditetradecanoyl => ADP + 1,2-ditetradecanoyl-sn-glycerol 3-phosphate | cytosol | 2.7.1.107 | NP_418466.1 | -
CDP-diacylglycerol synthetase (n-C14:0) | CTP + 1,2-ditetradecanoyl-sn-glycerol 3-phosphate => PPi + H+ + CDP-1,2-ditetradecanoylglycerol | cytosol | 2.7.7.41 | NP_415927.1 | -
Phosphatidylglycerol synthase (n-C14:0) | Glycerol-3-phosphate + CDP-1,2-ditetradecanoylglycerol => CMP + Phosphatidylglycerophosphate ditetradecanoyl | cytosol | 2.7.8.5 | NP_416422.1 | -
phosphatidylglycerol phosphate phosphatase (n-C14:0) | H2O + Phosphatidylglycerophosphate ditetradecanoyl => Phosphate + H+ + Phosphatidylglycerol ditetradecanoyl | cytosol | 3.1.3.27 | NP_417055.4 | -
diacylglycerol kinase (n-C14:1) | ATP + 1,2-Diacyl-sn-glycerol ditetradec-7-enoyl => ADP + 1,2-ditetradec-7-enoyl-sn-glycerol 3-phosphate | cytosol | 2.7.1.107 | NP_418466.1 | -
CDP-diacylglycerol synthetase (n-C14:1) | CTP + 1,2-ditetradec-7-enoyl-sn-glycerol 3-phosphate => PPi + H+ + CDP-1,2-ditetradec-7-enoylglycerol | cytosol | 2.7.7.41 | NP_415927.1 | -
Phosphatidylglycerol synthase (n-C14:1) | Glycerol-3-phosphate + CDP-1,2-ditetradec-7-enoylglycerol => CMP + Phosphatidylglycerophosphate ditetradec-7-enoyl | cytosol | 2.7.8.5 | NP_416422.1 | -
phosphatidylglycerol phosphate phosphatase (n-C14:1) | H2O + Phosphatidylglycerophosphate ditetradec-7-enoyl => Phosphate + H+ + Phosphatidylglycerol ditetradec-7-enoyl | cytosol | 3.1.3.27 | NP_417055.4 | -
diacylglycerol kinase (n-C16:0) | ATP + 1,2-Diacyl-sn-glycerol dihexadecanoyl => ADP + 1,2-dihexadecanoyl-sn-glycerol 3-phosphate | cytosol | 2.7.1.107 | NP_418466.1 | -
CDP-diacylglycerol synthetase (n-C16:0) | CTP + 1,2-dihexadecanoyl-sn-glycerol 3-phosphate => PPi + H+ + CDP-1,2-dihexadecanoylglycerol | cytosol | 2.7.7.41 | NP_415927.1 | -
Phosphatidylglycerol synthase (n-C16:0) | Glycerol-3-phosphate + CDP-1,2-dihexadecanoylglycerol => CMP + Phosphatidylglycerophosphate dihexadecanoyl | cytosol | 2.7.8.5 | NP_416422.1 | -
phosphatidylglycerol phosphate phosphatase (n-C16:0) | H2O + Phosphatidylglycerophosphate dihexadecanoyl => Phosphate + H+ + Phosphatidylglycerol dihexadecanoyl | cytosol | 3.1.3.27 | NP_417055.4 | -
diacylglycerol kinase (n-C16:1) | ATP + 1,2-Diacyl-sn-glycerol dihexadec-9-enoyl => ADP + 1,2-dihexadec-9-enoyl-sn-glycerol 3-phosphate | cytosol | 2.7.1.107 | NP_418466.1 | -
CDP-diacylglycerol synthetase (n-C16:1) | CTP + 1,2-dihexadec-9-enoyl-sn-glycerol 3-phosphate => PPi + H+ + CDP-1,2-dihexadec-9-enoylglycerol | cytosol | 2.7.7.41 | NP_415927.1 | -
Phosphatidylglycerol synthase (n-C16:1) | Glycerol-3-phosphate + CDP-1,2-dihexadec-9-enoylglycerol => CMP + Phosphatidylglycerophosphate dihexadec-9-enoyl | cytosol | 2.7.8.5 | NP_416422.1 | -
phosphatidylglycerol phosphate phosphatase (n-C16:1) | H2O + Phosphatidylglycerophosphate dihexadec-9-enoyl => Phosphate + H+ + Phosphatidylglycerol dihexadec-9-enoyl | cytosol | 3.1.3.27 | NP_417055.4 | -
diacylglycerol kinase (n-C18:0) | ATP + 1,2-Diacyl-sn-glycerol dioctadecanoyl => ADP + 1,2-dioctadecanoyl-sn-glycerol 3-phosphate | cytosol | 2.7.1.107 | NP_418466.1 | -
CDP-diacylglycerol synthetase (n-C18:0) | CTP + 1,2-dioctadecanoyl-sn-glycerol 3-phosphate => PPi + H+ + CDP-1,2-dioctadecanoylglycerol | cytosol | 2.7.7.41 | NP_415927.1 | -
Phosphatidylglycerol synthase (n-C18:0) | Glycerol-3-phosphate + CDP-1,2-dioctadecanoylglycerol => CMP + Phosphatidylglycerophosphate dioctadecanoyl | cytosol | 2.7.8.5 | NP_416422.1 | -
phosphatidylglycerol phosphate phosphatase (n-C18:0) | H2O + Phosphatidylglycerophosphate dioctadecanoyl => Phosphate + H+ + Phosphatidylglycerol dioctadecanoyl | cytosol | 3.1.3.27 | NP_417055.4 | -
diacylglycerol kinase (n-C18:1) | ATP + 1,2-Diacyl-sn-glycerol dioctadec-11-enoyl => ADP + 1,2-dioctadec-11-enoyl-sn-glycerol 3-phosphate | cytosol | 2.7.1.107 | NP_418466.1 | -
CDP-diacylglycerol synthetase (n-C18:1) | CTP + 1,2-dioctadec-11-enoyl-sn-glycerol 3-phosphate => PPi + H+ + CDP-1,2-dioctadec-11-enoylglycerol | cytosol | 2.7.7.41 | NP_415927.1 | -
Phosphatidylglycerol synthase (n-C18:1) | Glycerol-3-phosphate + CDP-1,2-dioctadec-11-enoylglycerol => CMP + Phosphatidylglycerophosphate dioctadec-11-enoyl | cytosol | 2.7.8.5 | NP_416422.1 | -
phosphatidylglycerol phosphate phosphatase (n-C18:1) | H2O + Phosphatidylglycerophosphate dioctadec-11-enoyl => Phosphate + H+ + Phosphatidylglycerol dioctadec-11-enoyl | cytosol | 3.1.3.27 | NP_417055.4 | -
isoheptadecanoyl-Diacylglycerol kinase | ATP + 1,2-Diisoheptadecanoyl-sn-glycerol => ADP + 1,2-diisoheptadecanoyl-sn-glycerol 3-phosphate | cytosol | 2.7.1.107 | NP_418466.1 | -
isoheptadecanoyl-phosphatidate cytidylyltransferase | CTP + 1,2-diisoheptadecanoyl-sn-glycerol 3-phosphate <=> PPi + H+ + CDP-1,2-diisoheptadecanoylglycerol | cytosol | 2.7.7.41 | NP_415927.1 | -
isoheptadecanoyl-CDPdiacylglycerol:sn-glycerol-3-phosphate 3-phosphatidyltransferase | Glycerol-3-phosphate + CDP-1,2-diisoheptadecanoylglycerol <=> CMP + Diisoheptadecanoylphosphatidylglycerophosphate | cytosol | 2.7.8.5 | NP_416422.1 | -
isoheptadecanoyl-Phosphatidylglycerophosphate phosphohydrolase | H2O + Diisoheptadecanoylphosphatidylglycerophosphate => Phosphate + H+ + Diisoheptadecanoylphosphatidylglycerol | cytosol | 3.1.3.27 | NP_417055.4 | -
anteisoheptadecanoyl-Diacylglycerol kinase | ATP + 1,2-Dianteisoheptadecanoyl-sn-glycerol => ADP + 1,2-dianteisoheptadecanoyl-sn-glycerol 3-phosphate | cytosol | 2.7.1.107 | NP_418466.1 | -
anteisoheptadecanoyl-phosphatidate cytidylyltransferase | CTP + 1,2-dianteisoheptadecanoyl-sn-glycerol 3-phosphate <=> PPi + H+ + CDP-1,2-dianteisoheptadecanoylglycerol | cytosol | 2.7.7.41 | NP_415927.1 | -
anteisoheptadecanoyl-CDPdiacylglycerol:sn-glycerol-3-phosphate 3-phosphatidyltransferase | Glycerol-3-phosphate + CDP-1,2-dianteisoheptadecanoylglycerol <=> CMP + Dianteisoheptadecanoylphosphatidylglycerophosphate | cytosol | 2.7.8.5 | NP_416422.1 | -
anteisoheptadecanoyl-Phosphatidylglycerophosphate phosphohydrolase | H2O + Dianteisoheptadecanoylphosphatidylglycerophosphate => Phosphate + H+ + Dianteisoheptadecanoylphosphatidylglycerol | cytosol | 3.1.3.27 | NP_417055.4 | -
isotetradecanoyl-Diacylglycerol kinase | ATP + 1,2-Diisotetradecanoyl-sn-glycerol => ADP + 1,2-diisotetradecanoyl-sn-glycerol 3-phosphate | cytosol | 2.7.1.107 | NP_418466.1 | -
isotetradecanoyl-phosphatidate cytidylyltransferase | CTP + 1,2-diisotetradecanoyl-sn-glycerol 3-phosphate <=> PPi + H+ + CDP-1,2-diisotetradecanoylglycerol | cytosol | 2.7.7.41 | NP_415927.1 | -
isotetradecanoyl-CDPdiacylglycerol:sn-glycerol-3-phosphate 3-phosphatidyltransferase | Glycerol-3-phosphate + CDP-1,2-diisotetradecanoylglycerol <=> CMP + Diisotetradecanoylphosphatidylglycerophosphate | cytosol | 2.7.8.5 | NP_416422.1 | -
isotetradecanoyl-Phosphatidylglycerophosphate phosphohydrolase | H2O + Diisotetradecanoylphosphatidylglycerophosphate => Phosphate + H+ + Diisotetradecanoylphosphatidylglycerol | cytosol | 3.1.3.27 | NP_417055.4 | -
isopentadecanoyl-Diacylglycerol kinase | ATP + 1,2-Diisopentadecanoyl-sn-glycerol => ADP + 1,2-diisopentadecanoyl-sn-glycerol 3-phosphate | cytosol | 2.7.1.107 | NP_418466.1 | -
isopentadecanoyl-phosphatidate cytidylyltransferase | CTP + 1,2-diisopentadecanoyl-sn-glycerol 3-phosphate <=> PPi + H+ + CDP-1,2-diisopentadecanoylglycerol | cytosol | 2.7.7.41 | NP_415927.1 | -
isopentadecanoyl-CDPdiacylglycerol:sn-glycerol-3-phosphate 3-phosphatidyltransferase | Glycerol-3-phosphate + CDP-1,2-diisopentadecanoylglycerol <=> CMP + Diisopentadecanoylphosphatidylglycerophosphate | cytosol | 2.7.8.5 | NP_416422.1 | -
isopentadecanoyl-Phosphatidylglycerophosphate phosphohydrolase | H2O + Diisopentadecanoylphosphatidylglycerophosphate => Phosphate + H+ + Diisopentadecanoylphosphatidylglycerol | cytosol | 3.1.3.27 | NP_417055.4 | -
anteisopentadecanoyl-Diacylglycerol kinase | ATP + 1,2-Dianteisopentadecanoyl-sn-glycerol => ADP + 1,2-dianteisopentadecanoyl-sn-glycerol 3-phosphate | cytosol | 2.7.1.107 | NP_418466.1 | -
anteisopentadecanoyl-phosphatidate cytidylyltransferase | CTP + 1,2-dianteisopentadecanoyl-sn-glycerol 3-phosphate <=> PPi + H+ + CDP-1,2-dianteisopentadecanoylglycerol | cytosol | 2.7.7.41 | NP_415927.1 | -
anteisopentadecanoyl-CDPdiacylglycerol:sn-glycerol-3-phosphate 3-phosphatidyltransferase | Glycerol-3-phosphate + CDP-1,2-dianteisopentadecanoylglycerol <=> CMP + Dianteisopentadecanoylphosphatidylglycerophosphate | cytosol | 2.7.8.5 | NP_416422.1 | -
anteisopentadecanoyl-Phosphatidylglycerophosphate phosphohydrolase | H2O + Dianteisopentadecanoylphosphatidylglycerophosphate => Phosphate + H+ + Dianteisopentadecanoylphosphatidylglycerol | cytosol | 3.1.3.27 | NP_417055.4 | -
isohexadecanoyl-Diacylglycerol kinase | ATP + 1,2-Diisohexadecanoyl-sn-glycerol => ADP + 1,2-diisohexadecanoyl-sn-glycerol 3-phosphate | cytosol | 2.7.1.107 | NP_418466.1 | -
isohexadecanoyl-phosphatidate cytidylyltransferase | CTP + 1,2-diisohexadecanoyl-sn-glycerol 3-phosphate <=> PPi + H+ + CDP-1,2-diisohexadecanoylglycerol | cytosol | 2.7.7.41 | NP_415927.1 | -
isohexadecanoyl-CDPdiacylglycerol:sn-glycerol-3-phosphate 3-phosphatidyltransferase | Glycerol-3-phosphate + CDP-1,2-diisohexadecanoylglycerol <=> CMP + Diisohexadecanoylphosphatidylglycerophosphate | cytosol | 2.7.8.5 | NP_416422.1 | -
isohexadecanoyl-Phosphatidylglycerophosphate phosphohydrolase | H2O + Diisohexadecanoylphosphatidylglycerophosphate => Phosphate + H+ + Diisohexadecanoylphosphatidylglycerol | cytosol | 3.1.3.27 | NP_417055.4 | -
CDP-2-O-(3'-hydroxy)geranyl-3-O-geranyl-sn-glycerol synthase | CTP + 2-O-(3’-hydroxy)geranyl-3-O-geranyl-sn-glycerol => PPi + CDP-2-O-(3’-hydroxy)geranyl-3-O-geranyl-sn-glycerol | cytosol | 2.7.7.41 | NP_415927.1 | -
PGP phosphatase | H2O + phosphatidylglycerolphosphate (1-oleoyl, 2-palmitoyl) => Phosphate + (2S)-2,3-dihydroxypropyl (2R)-2-(hexadecanoyloxy)-3-[(9Z)-octadec-9-enoyloxy]propyl phosphate | cytosol | 3.1.3.27 | NP_417055.4 | -
phosphatidylglycerol phosphatase | H2O + phosphatidylglycerolphosphate (1,2-di-stearoyl) => Phosphate + phosphatidylglycerol (dioctadecanoyl, n-C18:0) | cytosol | 3.1.3.27 | NP_417055.4 | -
phosphatidylglycerol phosphatase | H2O + 1,2-dipalmitoyl-phosphatidylglycerol-phosphate => Phosphate + (2R)-2,3-bis(hexadecanoyloxy)propyl (2S)-2,3-dihydroxypropyl phosphate | cytosol | 3.1.3.27 | NP_417055.4 | -
phosphatidylglycerol phosphatase | H2O + Phosphatidylglycerophosphate (dihexadec-9-enoyl, n-C16:1) => Phosphate + phosphatidylglycerol (dihexadec-9-enoyl, n-C16:1) | cytosol | 3.1.3.27 | NP_417055.4 | -

Subsystem: type I lipoteichoic acid biosynthesis (S. aureus)